new_model_v2 (LewisLabUCSD/celegans_reconciliation): fatty acid biosynthesis initiation
Organism: an organism or community that the file does not name
4 reactions and 2 genes.

reaction | equation | compartment | EC | gene rule | PMID
ACCOAC_c: Acetyl-CoA carboxylase | ATP + Acetyl-CoA + Bicarbonate → ADP + 2 H+ + Phosphate + Malonyl-CoA | cytosol | 6.4.1.2 | W09B6.1 | -
MCOATA_c: [Acyl-carrier protein] S-malonyltransferase | H+ + Malonyl-CoA + holo-[acp] → CoA + malonyl-[acp] | cytosol | 2.3.1.39 | F32H2.5 | -
KAS14_c: acetoacetyl-[acyl-carrier protein] synthase | acetyl-[acp] + malonyl-[acp] → CO2 + acetoacetyl-[acp] + holo-[acp] | cytosol | 2.3.1.41 | F32H2.5 | -
ACOATA_c: [Acyl-carrier protein] S-acetyltransferase | Acetyl-CoA + holo-[acp] → CoA + acetyl-[acp] | cytosol | 2.3.1.38 | F32H2.5 | -

Genes: F32H2.5, W09B6.1